One subsystem of FSW8-bin-1 (celawson87/reverseEcology), a genome-scale metabolic model of an organism or community that the file does not name: 6 reactions and 4 genes.
The model file names no subsystems; reactions are grouped by the subsystem or pathway that their identifiers have in BiGG, VMH, KEGG or MetaCyc, so a group may be only a fragment of its pathway.

1. Undecaprenyl-diphosphate phosphohydrolase, EC 3.6.1.27
   H2O + Bactoprenyl diphosphate => Phosphate + 2 H+ + Undecaprenylphosphate  (cytosol)
   Genes: FSW8-bin-1_CDS_2316

2. UDPMurAcoyl L Ala D gamma Glu L Lys D Ala D Ala undecaprenyl phosphate phospho N acetylmuramoyl pentapeptide transferase, EC 2.7.8.13
   Undecaprenylphosphate + UDPMurAc(oyl-L-Ala-D-gamma-Glu-L-Lys-D-Ala-D-Ala) <=> UMP + MurAc(oyl-L-Ala-D-gamma-Glu-L-Lys-D-Ala-D-Ala)-diphospho- undecaprenol  (cytosol)
   Genes: FSW8-bin-1_CDS_2787

3. UDP N acetylmuramoyl L alanyl gamma D glutamyl meso 2 6 diaminopimeloyl D alanyl D alanine undecaprenyl phosphate phospho N acetylmuramoyl pentapeptide transferase, EC 2.7.8.13
   Undecaprenylphosphate + UDP-N-acetylmuramoyl-L-alanyl-D-glutamyl-6-carboxy-L-lysyl-D-alanyl- D-alanine <=> UMP + Undecaprenyl-diphospho-N-acetylmuramoyl-L-alanyl-D-glutamyl-meso-2-6-diaminopimeloyl-D-alanyl-D-alanine  (cytosol)
   Genes: FSW8-bin-1_CDS_2787

4. UDP N acetyl D glucosamine undecaprenyl diphospho N acetylmuramoyl L alanyl gamma D glutamyl meso 2 6 diaminopimeloyl D alanyl D alanine 4 beta N acetylglucosaminlytransferase, EC 2.4.1.227
   UDP-N-acetylglucosamine + Undecaprenyl-diphospho-N-acetylmuramoyl-L-alanyl-D-glutamyl-meso-2-6-diaminopimeloyl-D-alanyl-D-alanine <=> UDP + Undecaprenyl-diphospho-N-acetylmuramoyl--N-acetylglucosamine-L-ala-D-glu-meso-2-6-diaminopimeloyl-D-ala-D-ala  (cytosol)
   Genes: FSW8-bin-1_CDS_2789

5. UDP N acetyl D glucosamine N acetyl alpha D muramyloyl L Ala gamma D Glu L Lys D Ala D Ala diphosphoundecaprenol 4 beta N acetylglucosaminlytransferase, EC 2.4.1.227
   UDP-N-acetylglucosamine + MurAc(oyl-L-Ala-D-gamma-Glu-L-Lys-D-Ala-D-Ala)-diphospho- undecaprenol <=> UDP + Undecaprenyl-diphospho-N-acetylmuramoyl-(N-acetylglucosamine)-L-alanyl-gamma-D-glutamyl-L-lysyl-D-alanyl-D-alanine  (cytosol)
   Genes: FSW8-bin-1_CDS_2789

6. Undecaprenyl diphospho N acetylmuramoyl N acetylglucosamine L alanyl gamma D glutamyl L lysyl D alanyl D alanine ammonia ligase ADP forming, EC 6.3.5.-
   ATP + NH3 + Undecaprenyl-diphospho-N-acetylmuramoyl-(N-acetylglucosamine)-L-alanyl-gamma-D-glutamyl-L-lysyl-D-alanyl-D-alanine => ADP + Phosphate + H+ + Undecaprenyl-diphospho-N-acetylmuramoyl-(N-acetylglucosamine)-L-alanyl-D-isoglutaminyl-L-lysyl-D-alanyl-D-alanine  (cytosol)
   Genes: FSW8-bin-1_CDS_2145

Genes: FSW8-bin-1_CDS_2789, FSW8-bin-1_CDS_2787, FSW8-bin-1_CDS_2145, FSW8-bin-1_CDS_2316

Subsystem: Peptidoglycan biosynthesis